One subsystem of pfal_Schizont (Chenmengpin/computational-biology), a genome-scale metabolic model of Plasmodium falciparum 3D7: 22 reactions and 6 genes.

1. Dolichol diphosphate phosphatase (11 subunit)
   Dolichol(11subunits)diphosphate + H2O => Dolichol(11subunits)phosphate + H+ + Phosphate  (cytosol)

2. Dolichol diphosphate phosphatase (12 subunit)
   Dolichol(12subunits)diphosphate + H2O => Dolichol(12subunits)phosphate + H+ + Phosphate  (cytosol)

3. Dolichyl-phosphate (12 subunits) D-mannosyltransferase
   Dolichol(12subunits)phosphate + GDP-D-mannose => Dolichylphosphate(12subunits)D-mannose + GDP  (cytosol)
   Genes: DPM1 [PF3D7_1141600]

4. nucleoside-diphosphate kinase (ATP:GDP), EC 2.7.4.6
   ATP + GDP <=> ADP + GTP  (cytosol)
   Genes: PF3D7_0605600 or NDK [PF3D7_1366500]

5. nucleoside-diphosphate kinase (ATP:UDP), EC 2.7.4.6
   ATP + UDP <=> ADP + UTP  (cytosol)
   Genes: NDK [PF3D7_1366500] or PF3D7_0605600

6. nucleoside-diphosphate kinase (ATP:dTDP), EC 2.7.4.6
   ATP + dTDP <=> ADP + dTTP  (cytosol)
   Genes: NDK [PF3D7_1366500] or PF3D7_0605600

7. nucleoside-diphosphate kinase (ATP:dGDP), EC 2.7.4.6
   ATP + dGDP <=> ADP + dGTP  (cytosol)
   Genes: NDK [PF3D7_1366500] or PF3D7_0605600

8. nucleoside-diphosphate kinase (ATP:dCDP), EC 2.7.4.6
   ATP + dCDP <=> ADP + dCTP  (cytosol)
   Genes: NDK [PF3D7_1366500] or PF3D7_0605600

9. nucleoside-diphosphate kinase (ATP:dADP), EC 2.7.4.6
   ATP + dADP <=> ADP + dATP  (cytosol)
   Genes: NDK [PF3D7_1366500] or PF3D7_0605600

10. phosphatidic acid phosphatase (C16:0, C16:0)
   H2O + phosphatidicacid(plasmodium,C16:0,C16:0) => diacylglycerol(plasmodium,C16:0,C16:0) + Phosphate  (cytosol)
   Genes: PF3D7_0303200 or PAP2 [PF3D7_0805600]

11. phosphatidic acid phosphatase (C16:0, C18:0)
   H2O + phosphatidicacid(plasmodium,C16:0,C18:0) => diacylglycerol(plasmodium,C16:0,C18:0) + Phosphate  (cytosol)
   Genes: PF3D7_0303200 or PAP2 [PF3D7_0805600]

12. phosphatidic acid phosphatase (C16:0, C18:1)
   H2O + phosphatidicacid(plasmodium,C16:0,C18:1) => diacylglycerol(plasmodium,C16:0,C18:1) + Phosphate  (cytosol)
   Genes: PF3D7_0303200 or PAP2 [PF3D7_0805600]

13. phosphatidic acid phosphatase (C16:0, C18:2)
   phosphatidicacid(plasmodium,C16:0,C18:2) + H2O => diacylglycerol(plasmodium,C16:0,C18:2) + Phosphate  (cytosol)
   Genes: PF3D7_0303200 or PAP2 [PF3D7_0805600]

14. phosphatidic acid phosphatase (C18:0, C18:0)
   H2O + phosphatidicacid(plasmodium,C18:0,C18:0) => diacylglycerol(plasmodium,C18:0,C18:0) + Phosphate  (cytosol)
   Genes: PF3D7_0303200 or PAP2 [PF3D7_0805600]

15. phosphatidic acid phosphatase (C18:0, C18:1)
   H2O + phosphatidicacid(plasmodium,C18:0,C18:1) => diacylglycerol(plasmodium,C18:0,C18:1) + Phosphate  (cytosol)
   Genes: PF3D7_0303200 or PAP2 [PF3D7_0805600]

16. phosphatidic acid phosphatase (C18:1,C18:1)
   H2O + phosphatidicacid(plasmodium,C18:1,C18:1) => diacylglycerol(plasmodium,C18:1,C18:1) + Phosphate  (cytosol)
   Genes: PF3D7_0303200 or PAP2 [PF3D7_0805600]

17. phosphatidic acid phosphatase (C18:1,C18:2)
   phosphatidicacid(plasmodium,C18:1,C18:2) + H2O => diacylglycerol(plasmodium,C18:1,C18:2) + Phosphate  (cytosol)
   Genes: PF3D7_0303200 or PAP2 [PF3D7_0805600]

18. phosphatidic acid phosphatase (C18:2, C18:2)
   phosphatidicacid(plasmodium,C18:2,C18:2) + H2O => diacylglycerol(plasmodium,C18:2,C18:2) + Phosphate  (cytosol)
   Genes: PF3D7_0303200 or PAP2 [PF3D7_0805600]

19. nucleoside-diphosphate kinase, EC 2.7.4.6
   ATP + dUDP <=> ADP + dUTP  (cytosol)
   Genes: PF3D7_0605600 or NDK [PF3D7_1366500]

20. Dolichol kinase (11 subunits)
   CTP + Dolichol(11subunits) => CDP + Dolichol(11subunits)phosphate + H+  (cytosol)
   Genes: PF3D7_0109900

21. nucleoside-diphosphate kinase (ATP:CDP), EC 2.7.4.6
   ATP + CDP <=> ADP + CTP  (cytosol)
   Genes: NDK [PF3D7_1366500] or PF3D7_0605600

22. Dolichol kinase (12 subunits)
   CTP + Dolichol(12subunits) => CDP + Dolichol(12subunits)phosphate + H+  (cytosol)
   Genes: PF3D7_0109900

Genes: DPM1, PF3D7_0109900, PF3D7_0605600, NDK, PF3D7_0303200, PAP2

Subsystem: Dolichol metabolism